One subsystem of Lactobacillus salivarius strain KLW001 (Tjmoutinho/Lactobacillus), a genome-scale metabolic model of Ligilactobacillus salivarius: 7 reactions and 10 genes.
The model file names no subsystems; reactions are grouped by the subsystem or pathway that their identifiers have in BiGG, VMH, KEGG or MetaCyc, so a group may be only a fragment of its pathway.

1. dTTP:alpha-D-glucose-1-phosphate thymidylyltransferase, EC 2.7.7.24
   Glucose-1-phosphate + TTP <=> PPi + dTDPglucose  (cytosol)
   Genes: 1624__SBML_DOTJSBML_DOT__peg_._262 or 1624__SBML_DOTJSBML_DOT__peg_._357

2. dTDPglucose 4,6-hydro-lyase, EC 4.2.1.46
   dTDPglucose => H2O + dTDP-4-oxo-6-deoxy-D-glucose  (cytosol)
   Genes: 1624__SBML_DOTJSBML_DOT__peg_._264

3. dTDP-4-dehydro-6-deoxy-D-glucose 3,5-epimerase, EC 5.1.3.13
   dTDP-4-oxo-6-deoxy-D-glucose <=> dTDP-4-oxo-L-rhamnose  (cytosol)
   Genes: 1624__SBML_DOTJSBML_DOT__peg_._263

4. dTDP-6-deoxy-L-mannose:NADP+ 4-oxidoreductase, EC 1.1.1.133
   NADP + dTDP-rhamnose <=> NADPH + H+ + dTDP-4-oxo-L-rhamnose  (cytosol)
   Genes: 1624__SBML_DOTJSBML_DOT__peg_._265 or 1624__SBML_DOTJSBML_DOT__peg_._265

5. 1D-myo-Inositol 3-phosphate phosphohydrolase, EC 3.1.3.25
   H2O + Inositol 3-phosphate => Phosphate + L-Inositol  (cytosol)
   Genes: 1624__SBML_DOTJSBML_DOT__peg_._1504

6. ATP:streptomycin 6-phosphotransferase, EC 2.7.1.72
   ATP + Streptomycin <=> ADP + Streptomycin 6-phosphate  (cytosol)
   Genes: 1624__SBML_DOTJSBML_DOT__peg_._2004 or 1624__SBML_DOTJSBML_DOT__peg_._709 or 1624__SBML_DOTJSBML_DOT__peg_._893

7. ATP:D-glucose 6-phosphotransferase, EC 2.7.1.1, 2.7.1.2
   ATP + D-Glucose <=> ADP + H+ + D-glucose-6-phosphate  (cytosol)
   Genes: 1624__SBML_DOTJSBML_DOT__peg_._1078

Genes: 1624__SBML_DOTJSBML_DOT__peg_._263, 1624__SBML_DOTJSBML_DOT__peg_._264, 1624__SBML_DOTJSBML_DOT__peg_._262, 1624__SBML_DOTJSBML_DOT__peg_._357, 1624__SBML_DOTJSBML_DOT__peg_._1504, 1624__SBML_DOTJSBML_DOT__peg_._2004, 1624__SBML_DOTJSBML_DOT__peg_._709, 1624__SBML_DOTJSBML_DOT__peg_._893, 1624__SBML_DOTJSBML_DOT__peg_._1078, 1624__SBML_DOTJSBML_DOT__peg_._265

Subsystem: Streptomycin biosynthesis